One subsystem of Clostridium difficile R20291 (cgj-tang/MAMBO_MCMC_run), a genome-scale metabolic model of Clostridioides difficile R20291: 4 reactions and 3 genes.
The model file names no subsystems; reactions are grouped by the subsystem or pathway that their identifiers have in BiGG, VMH, KEGG or MetaCyc, so a group may be only a fragment of its pathway.

1. N-acetyl-L,L-diaminopimelate deacetylase irreversible
   H2O + N6-Acetyl-LL-2,6-diaminoheptanedioate -> LL-2,6-Diaminoheptanedioate + acetate  (cytosol)
   Genes: 645463.20.peg.2253 or 645463.20.peg.2928 or 645463.20.peg.3318

2. L-2-Amino-6-oxopimelate conversion to 2,3,4,5-Tetrahydrodipicolinate (spontaneous)
   L-2-Amino-6-oxopimelate -> H2O + H+ + 2,3,4,5-Tetrahydrodipicolinate  (cytosol)

3. L,L-diaminopimelate aminotransferase (irreversible)
   L-glutamate(1-) + H2O + H+ + 2,3,4,5-Tetrahydrodipicolinate -> LL-2,6-Diaminoheptanedioate + 2-Oxoglutarate  (cytosol)

4. Acetyl-L,L-diaminopimelate aminotransferase, EC 2.6.1.-
   2-Oxoglutarate + N6-Acetyl-LL-2,6-diaminoheptanedioate <-> N Acetyl L 2 amino 6 oxopimelate + L-glutamate(1-)  (cytosol)

Subsystem: Lysine metabolism